AGORA 1.03 Enterobacter hormaechei YT2, a genome-scale metabolic model of Enterobacter hormaechei YT2: subsystems with one or two reactions

Benzoate degradation
1. 3-oxoadipyl-CoA thiolase, EC 2.3.1.16, 2.3.1.174
   Coenzyme A + 3-Oxoadipyl-CoA => Acetyl-CoA + Succinyl-CoA  (cytosol)

Aminobenzoate degradation
1. 4 hydroxybenzoate carboxy lyase phenol forming
   4-hydroxybenzoate + proton <=> carbon dioxide + Phenol  (cytosol)
   Genes: g.25881.CDS.2875

Tropane, piperidine and pyridine alkaloid biosynthesis
1. 2-Aminoadipate 6-semialdehyde, EC 1.2.1.31, 1.4.1.18
   L-allysine => Water + proton + 1-piperideine-6-carboxylate  (cytosol)
   Genes: g.25881.CDS.232

Biosynthesis of siderophore group nonribosomal peptides
1. isochorismatase, EC 3.3.2.1
   Water + Isochorismate => 2,3-Dihydro-2,3-dihydroxybenzoate + pyruvate  (cytosol)
   Genes: g.25881.CDS.1803
2. 2,3-dihydro-2,3-dihydroxybenzoate dehydrogenase, EC 1.3.1.28
   2,3-Dihydro-2,3-dihydroxybenzoate + Nicotinamide adenine dinucleotide <=> 2,3-Dihydroxybenzoate + proton + Nicotinamide adenine dinucleotide - reduced  (cytosol)
   Genes: g.25881.CDS.1792 or g.25881.CDS.1677

Nucleotide sugar metabolism
1. Glucose-1-Phosphate Thymidylyltransferase, EC 2.7.7.24
   dTTP + D-Glucose 1-phosphate + proton => dTDP-glucose(2-) + Diphosphate  (cytosol)
   Genes: g.25881.CDS.1723
2. DTDPglucose 4, 6-Dehydratase, EC 4.2.1.46
   dTDP-glucose(2-) => dTDP-4-dehydro-6-deoxy-alpha-D-glucose(2-) + Water  (cytosol)
   Genes: g.25881.CDS.1887 or g.25881.CDS.1303

tRNA Charging
1. glutamyl-tRNA reductase, EC 1.2.1.70
   L-Glutamyl-tRNA(Glu) + proton + Nicotinamide adenine dinucleotide phosphate - reduced => L-Glutamate 1-semialdehyde + Nicotinamide adenine dinucleotide phosphate + tRNA (Glu)  (cytosol)
   Genes: g.25881.CDS.1353
2. Glutamyl-tRNA synthetase, EC 6.1.1, 6.1.1.17, 6.1.1.24
   ATP + L-glutamate(1-) + tRNA (Glu) => AMP + L-Glutamyl-tRNA(Glu) + Diphosphate  (cytosol)
   Genes: g.25881.CDS.643

Squalene and cholesterol synthesis
1. Isopentenyl-Diphosphate D-Isomerase, EC 5.3.3.2
   Isopentenyl diphosphate <=> Dimethylallyl diphosphate  (cytosol)
   Genes: g.25881.CDS.893
2. Mevalonate Kinase (ATP) Cytosol
   ATP + (R)-mevalonate => (R)-5-phosphonatomevalonate(3-) + ADP + proton  (cytosol)
   Genes: g.25881.CDS.905

O-Glycan degradation
1. Sialidase, Cytosol (Neu2)
   GT1b + Water => N-acetylneuraminate + GD1b  (cytosol)
   Genes: g.25881.CDS.710 or g.25881.CDS.3913

CoA catabolism
1. (R)-Pantetheine Amidohydrolase, EC 3.5.1.92
   Water + pantetheine => cysteaminium + (R)-Pantothenate  (cytosol)
   Genes: g.25881.CDS.2922
2. ATP:Pantothenate 4-Phosphotransferase, EC 2.7.1.33
   N-[(R)-pantothenoyl]-L-cysteinate + ATP <=> N-((R)-4-Phosphopantothenoyl)-L-cysteine + ADP + proton  (cytosol)
   Genes: g.25881.CDS.2407

Vitamin A metabolism
1. Retinol Dehydrogenase (All-Trans), EC 1.1.1.1, 1.1.1.105
   Nicotinamide adenine dinucleotide + All-trans-Retinol <=> proton + Nicotinamide adenine dinucleotide - reduced + All-trans-Retinal  (cytosol)
   Genes: g.25881.CDS.3238 or g.25881.CDS.1767 or g.25881.CDS.4367 or g.25881.CDS.1500

Lipoate metabolism
1. RE1944, EC 2.7.7.63, 6.3.1.20
   ATP + Lipoate <=> lipoyl-AMP(1-) + Diphosphate  (cytosol)
   Genes: g.25881.CDS.2026 or g.25881.CDS.2470

Carbon fixation in photosynthetic organisms
1. Sedoheptulose 1,7-bisphosphate 1-phosphohydrolase
   Water + Sedoheptulose 1,7-bisphosphate => hydrogenphosphate + Sedoheptulose 7-phosphate  (cytosol)
   Genes: g.25881.CDS.1707

Selenoamino acid metabolism
1. Selanocystathionine Beta-Synthase, EC 4.2.1.22
   Selenohomocysteine + L-serine => Water + Selenocystathionine  (cytosol)
   Genes: g.25881.CDS.2510
2. Selenophosphate Synthase, EC 2.7.9.3
   ATP + Water + Selenide => AMP + hydrogenphosphate + Selenophosphate  (cytosol)
   Genes: g.25881.CDS.3235

Bile acid synthesis
1. Alcohol Dehydrogenase Bile Acid Biosynthesis
   Nicotinamide adenine dinucleotide + 5beta-cholestane-3alpha,7alpha,26-triol <=> proton + Nicotinamide adenine dinucleotide - reduced + 3alpha,7alpha-dihydroxy-5beta-cholestan-26-al  (cytosol)
   Genes: g.25881.CDS.3238 or g.25881.CDS.1767 or g.25881.CDS.4367 or g.25881.CDS.1500